Pathway: Fatty acid metabolism - Aeromonas sanarellii
KEGG pathway asaa01212
Organism: Aeromonas sanarellii (Prokaryotes > Bacteria > other Gammaproteobacteria > Aeromonas)
Derived from the reference map by orthology, which does not show that the pathway is active here.
Class: Pathway map

## Fatty acid biosynthesis, elongation (module M00083, complete in this genome)
(1) Acetyl-[acyl-carrier protein] + Malonyl-[acyl-carrier protein] => Acetoacetyl-[acp]. Acetyl-[acyl-carrier protein] + Malonyl-[acyl-carrier protein] <=> Acetoacetyl-[acp] + CO2 + Acyl-carrier protein (R04355, EC 2.3.1.179, 2.3.1.41). Catalysed by 3-oxoacyl-[acyl-carrier-protein] synthase I: KXJ75_05170, fabB (KXJ75_10155); 3-oxoacyl-[acyl-carrier-protein] synthase II: KXJ75_05185, fabF (KXJ75_11955).
(2) Acetoacetyl-[acp] => (3R)-3-Hydroxybutanoyl-[acyl-carrier protein]. (3R)-3-Hydroxybutanoyl-[acyl-carrier protein] + NADP+ <=> Acetoacetyl-[acp] + NADPH + H+ (R04533, EC 1.1.1.100). Catalysed by 3-oxoacyl-[acyl-carrier protein] reductase: KXJ75_05180, fabG (KXJ75_11945).
(3) (3R)-3-Hydroxybutanoyl-[acyl-carrier protein] => But-2-enoyl-[acyl-carrier protein]. (3R)-3-Hydroxybutanoyl-[acyl-carrier protein] <=> But-2-enoyl-[acyl-carrier protein] + H2O (R04428, EC 4.2.1.59). Catalysed by 3-hydroxyacyl-[acyl-carrier protein] dehydratase / trans-2-decenoyl-[acyl-carrier protein] isomerase: fabA (KXJ75_12185); 3-hydroxyacyl-[acyl-carrier-protein] dehydratase: fabZ (KXJ75_17735).
(4) But-2-enoyl-[acyl-carrier protein] => Butyryl-[acp]. Butyryl-[acp] + NAD+ <=> But-2-enoyl-[acyl-carrier protein] + NADH + H+ (R04429, EC 1.3.1.9). Catalysed by enoyl-[acyl-carrier protein] reductase / trans-2-enoyl-CoA reductase (NAD+): KXJ75_00230, KXJ75_09195.
(5) Butyryl-[acp] + Malonyl-[acyl-carrier protein] => 3-Oxohexanoyl-[acp]. Butyryl-[acp] + Malonyl-[acyl-carrier protein] <=> 3-Oxohexanoyl-[acp] + CO2 + Acyl-carrier protein (R04952, EC 2.3.1.179, 2.3.1.41). Catalysed by 3-oxoacyl-[acyl-carrier-protein] synthase I: KXJ75_05170, fabB; 3-oxoacyl-[acyl-carrier-protein] synthase II: KXJ75_05185, fabF.
(6) 3-Oxohexanoyl-[acp] => (3R)-3-Hydroxyhexanoyl-[acyl-carrier protein]. (3R)-3-Hydroxyhexanoyl-[acyl-carrier protein] + NADP+ <=> 3-Oxohexanoyl-[acp] + NADPH + H+ (R04953, EC 1.1.1.100). Catalysed by 3-oxoacyl-[acyl-carrier protein] reductase: KXJ75_05180, fabG.
(7) (3R)-3-Hydroxyhexanoyl-[acyl-carrier protein] => trans-Hex-2-enoyl-[acp]. (3R)-3-Hydroxyhexanoyl-[acyl-carrier protein] <=> trans-Hex-2-enoyl-[acp] + H2O (R04954, EC 4.2.1.59). Catalysed by 3-hydroxyacyl-[acyl-carrier protein] dehydratase / trans-2-decenoyl-[acyl-carrier protein] isomerase: fabA; 3-hydroxyacyl-[acyl-carrier-protein] dehydratase: fabZ.
(8) trans-Hex-2-enoyl-[acp] => Hexanoyl-[acp]. Hexanoyl-[acp] + NAD+ <=> trans-Hex-2-enoyl-[acp] + NADH + H+ (R04955, EC 1.3.1.9). Catalysed by enoyl-[acyl-carrier protein] reductase / trans-2-enoyl-CoA reductase (NAD+): KXJ75_00230, KXJ75_09195.
(9) Hexanoyl-[acp] + Malonyl-[acyl-carrier protein] => 3-Oxooctanoyl-[acp]. Hexanoyl-[acp] + Malonyl-[acyl-carrier protein] <=> 3-Oxooctanoyl-[acp] + CO2 + Acyl-carrier protein (R04957, EC 2.3.1.179, 2.3.1.41). Catalysed by 3-oxoacyl-[acyl-carrier-protein] synthase I: KXJ75_05170, fabB; 3-oxoacyl-[acyl-carrier-protein] synthase II: KXJ75_05185, fabF.
(10) 3-Oxooctanoyl-[acp] => (3R)-3-Hydroxyoctanoyl-[acyl-carrier protein]. (3R)-3-Hydroxyoctanoyl-[acyl-carrier protein] + NADP+ <=> 3-Oxooctanoyl-[acp] + NADPH + H+ (R04536, EC 1.1.1.100). Catalysed by 3-oxoacyl-[acyl-carrier protein] reductase: KXJ75_05180, fabG.
(11) (3R)-3-Hydroxyoctanoyl-[acyl-carrier protein] => trans-Oct-2-enoyl-[acp]. (3R)-3-Hydroxyoctanoyl-[acyl-carrier protein] <=> trans-Oct-2-enoyl-[acp] + H2O (R04537, EC 4.2.1.59). Catalysed by 3-hydroxyacyl-[acyl-carrier protein] dehydratase / trans-2-decenoyl-[acyl-carrier protein] isomerase: fabA; 3-hydroxyacyl-[acyl-carrier-protein] dehydratase: fabZ.
(12) trans-Oct-2-enoyl-[acp] => Octanoyl-[acp]. Octanoyl-[acp] + NAD+ <=> trans-Oct-2-enoyl-[acp] + NADH + H+ (R04958, EC 1.3.1.9). Catalysed by enoyl-[acyl-carrier protein] reductase / trans-2-enoyl-CoA reductase (NAD+): KXJ75_00230, KXJ75_09195.
(13) Octanoyl-[acp] + Malonyl-[acyl-carrier protein] => 3-Oxodecanoyl-[acp]. Octanoyl-[acp] + Malonyl-[acyl-carrier protein] <=> 3-Oxodecanoyl-[acp] + CO2 + Acyl-carrier protein (R04960, EC 2.3.1.179, 2.3.1.41). Catalysed by 3-oxoacyl-[acyl-carrier-protein] synthase I: KXJ75_05170, fabB; 3-oxoacyl-[acyl-carrier-protein] synthase II: KXJ75_05185, fabF.
(14) 3-Oxodecanoyl-[acp] => (3R)-3-Hydroxydecanoyl-[acyl-carrier protein]. (3R)-3-Hydroxydecanoyl-[acyl-carrier protein] + NADP+ <=> 3-Oxodecanoyl-[acp] + NADPH (R04534, EC 1.1.1.100). Catalysed by 3-oxoacyl-[acyl-carrier protein] reductase: KXJ75_05180, fabG.
(15) (3R)-3-Hydroxydecanoyl-[acyl-carrier protein] => trans-Dec-2-enoyl-[acp]. (3R)-3-Hydroxydecanoyl-[acyl-carrier protein] <=> trans-Dec-2-enoyl-[acp] + H2O (R04535, EC 4.2.1.59). Catalysed by 3-hydroxyacyl-[acyl-carrier protein] dehydratase / trans-2-decenoyl-[acyl-carrier protein] isomerase: fabA; 3-hydroxyacyl-[acyl-carrier-protein] dehydratase: fabZ.
(16) trans-Dec-2-enoyl-[acp] => Decanoyl-[acp]. Decanoyl-[acp] + NAD+ <=> trans-Dec-2-enoyl-[acp] + NADH + H+ (R04961, EC 1.3.1.9). Catalysed by enoyl-[acyl-carrier protein] reductase / trans-2-enoyl-CoA reductase (NAD+): KXJ75_00230, KXJ75_09195.
(17) Decanoyl-[acp] + Malonyl-[acyl-carrier protein] => 3-Oxododecanoyl-[acp]. Decanoyl-[acp] + Malonyl-[acyl-carrier protein] <=> 3-Oxododecanoyl-[acp] + CO2 + Acyl-carrier protein (R04963, EC 2.3.1.179, 2.3.1.41). Catalysed by 3-oxoacyl-[acyl-carrier-protein] synthase I: KXJ75_05170, fabB; 3-oxoacyl-[acyl-carrier-protein] synthase II: KXJ75_05185, fabF.
(18) 3-Oxododecanoyl-[acp] => (3R)-3-Hydroxydodecanoyl-[acyl-carrier protein]. (3R)-3-Hydroxydodecanoyl-[acyl-carrier protein] + NADP+ <=> 3-Oxododecanoyl-[acp] + NADPH + H+ (R04964, EC 1.1.1.100). Catalysed by 3-oxoacyl-[acyl-carrier protein] reductase: KXJ75_05180, fabG.
(19) (3R)-3-Hydroxydodecanoyl-[acyl-carrier protein] => trans-Dodec-2-enoyl-[acp]. (3R)-3-Hydroxydodecanoyl-[acyl-carrier protein] <=> trans-Dodec-2-enoyl-[acp] + H2O (R04965, EC 4.2.1.59). Catalysed by 3-hydroxyacyl-[acyl-carrier protein] dehydratase / trans-2-decenoyl-[acyl-carrier protein] isomerase: fabA; 3-hydroxyacyl-[acyl-carrier-protein] dehydratase: fabZ.
(20) trans-Dodec-2-enoyl-[acp] => Dodecanoyl-[acyl-carrier protein]. Dodecanoyl-[acyl-carrier protein] + NAD+ <=> trans-Dodec-2-enoyl-[acp] + NADH + H+ (R04724, EC 1.3.1.9). Catalysed by enoyl-[acyl-carrier protein] reductase / trans-2-enoyl-CoA reductase (NAD+): KXJ75_00230, KXJ75_09195.
(21) Dodecanoyl-[acyl-carrier protein] + Malonyl-[acyl-carrier protein] => 3-Oxotetradecanoyl-[acp]. Dodecanoyl-[acyl-carrier protein] + Malonyl-[acyl-carrier protein] <=> 3-Oxotetradecanoyl-[acp] + CO2 + Acyl-carrier protein (R04726, EC 2.3.1.179, 2.3.1.41). Catalysed by 3-oxoacyl-[acyl-carrier-protein] synthase I: KXJ75_05170, fabB; 3-oxoacyl-[acyl-carrier-protein] synthase II: KXJ75_05185, fabF.
(22) 3-Oxotetradecanoyl-[acp] => (3R)-3-Hydroxytetradecanoyl-[acyl-carrier protein]. (3R)-3-Hydroxytetradecanoyl-[acyl-carrier protein] + NADP+ <=> 3-Oxotetradecanoyl-[acp] + NADPH + H+ (R04566, EC 1.1.1.100). Catalysed by 3-oxoacyl-[acyl-carrier protein] reductase: KXJ75_05180, fabG.
(23) (3R)-3-Hydroxytetradecanoyl-[acyl-carrier protein] => trans-Tetradec-2-enoyl-[acp]. (3R)-3-Hydroxytetradecanoyl-[acyl-carrier protein] <=> trans-Tetradec-2-enoyl-[acp] + H2O (R04568, EC 4.2.1.59). Catalysed by 3-hydroxyacyl-[acyl-carrier protein] dehydratase / trans-2-decenoyl-[acyl-carrier protein] isomerase: fabA; 3-hydroxyacyl-[acyl-carrier-protein] dehydratase: fabZ.
(24) trans-Tetradec-2-enoyl-[acp] => Tetradecanoyl-[acp]. Tetradecanoyl-[acp] + NAD+ <=> trans-Tetradec-2-enoyl-[acp] + NADH + H+ (R04966, EC 1.3.1.9). Catalysed by enoyl-[acyl-carrier protein] reductase / trans-2-enoyl-CoA reductase (NAD+): KXJ75_00230, KXJ75_09195.
(25) Tetradecanoyl-[acp] + Malonyl-[acyl-carrier protein] => 3-Oxohexadecanoyl-[acp]. Tetradecanoyl-[acp] + Malonyl-[acyl-carrier protein] <=> 3-Oxohexadecanoyl-[acp] + CO2 + Acyl-carrier protein (R04968, EC 2.3.1.179, 2.3.1.41). Catalysed by 3-oxoacyl-[acyl-carrier-protein] synthase I: KXJ75_05170, fabB; 3-oxoacyl-[acyl-carrier-protein] synthase II: KXJ75_05185, fabF.
(26) 3-Oxohexadecanoyl-[acp] => (3R)-3-Hydroxypalmitoyl-[acyl-carrier protein]. (3R)-3-Hydroxypalmitoyl-[acyl-carrier protein] + NADP+ <=> 3-Oxohexadecanoyl-[acp] + NADPH + H+ (R04543, EC 1.1.1.100). Catalysed by 3-oxoacyl-[acyl-carrier protein] reductase: KXJ75_05180, fabG.
(27) (3R)-3-Hydroxypalmitoyl-[acyl-carrier protein] => trans-Hexadec-2-enoyl-[acp]. (3R)-3-Hydroxypalmitoyl-[acyl-carrier protein] <=> trans-Hexadec-2-enoyl-[acp] + H2O (R04544, EC 4.2.1.59). Catalysed by 3-hydroxyacyl-[acyl-carrier protein] dehydratase / trans-2-decenoyl-[acyl-carrier protein] isomerase: fabA; 3-hydroxyacyl-[acyl-carrier-protein] dehydratase: fabZ.
(28) trans-Hexadec-2-enoyl-[acp] => Hexadecanoyl-[acp]. Hexadecanoyl-[acp] + NAD+ <=> trans-Hexadec-2-enoyl-[acp] + NADH + H+ (R04969, EC 1.3.1.9). Catalysed by enoyl-[acyl-carrier protein] reductase / trans-2-enoyl-CoA reductase (NAD+): KXJ75_00230, KXJ75_09195.

## beta-Oxidation (module M00087, complete in this genome)
(1) Palmitoyl-CoA => trans-Hexadec-2-enoyl-CoA. Palmitoyl-CoA + FAD <=> trans-Hexadec-2-enoyl-CoA + FADH2 (R01279, EC 1.3.99.-). Catalysed by acyl-CoA dehydrogenase: fadE (KXJ75_08320), KXJ75_16005.
(2) trans-Hexadec-2-enoyl-CoA <=> (S)-3-Hydroxyhexadecanoyl-CoA. (S)-3-Hydroxyhexadecanoyl-CoA <=> trans-Hexadec-2-enoyl-CoA + H2O (R04738, EC 4.2.1.17). Catalysed by 3-hydroxyacyl-CoA dehydrogenase / enoyl-CoA hydratase / 3-hydroxybutyryl-CoA epimerase: fadJ (KXJ75_11520); 3-hydroxyacyl-CoA dehydrogenase / enoyl-CoA hydratase / 3-hydroxybutyryl-CoA epimerase / enoyl-CoA isomerase: fadB (KXJ75_23915).
(3) (S)-3-Hydroxyhexadecanoyl-CoA <=> 3-Oxopalmitoyl-CoA. (S)-3-Hydroxyhexadecanoyl-CoA + NAD+ <=> 3-Oxopalmitoyl-CoA + NADH + H+ (R04737, EC 1.1.1.35). Catalysed by 3-hydroxyacyl-CoA dehydrogenase / enoyl-CoA hydratase / 3-hydroxybutyryl-CoA epimerase: fadJ; 3-hydroxyacyl-CoA dehydrogenase / enoyl-CoA hydratase / 3-hydroxybutyryl-CoA epimerase / enoyl-CoA isomerase: fadB.
(4) 3-Oxopalmitoyl-CoA <=> Tetradecanoyl-CoA + Acetyl-CoA. Tetradecanoyl-CoA + Acetyl-CoA <=> CoA + 3-Oxopalmitoyl-CoA (R03991, EC 2.3.1.16). Catalysed by acetyl-CoA acyltransferase: fadI (KXJ75_11515), fadA (KXJ75_23920).
(5) Tetradecanoyl-CoA => trans-Tetradec-2-enoyl-CoA. Tetradecanoyl-CoA + FAD <=> trans-Tetradec-2-enoyl-CoA + FADH2 (R03990, EC 1.3.99.-). Catalysed by acyl-CoA dehydrogenase: fadE, KXJ75_16005.
(6) trans-Tetradec-2-enoyl-CoA <=> (S)-3-Hydroxytetradecanoyl-CoA. (S)-3-Hydroxytetradecanoyl-CoA <=> trans-Tetradec-2-enoyl-CoA + H2O (R04740, EC 4.2.1.17). Catalysed by 3-hydroxyacyl-CoA dehydrogenase / enoyl-CoA hydratase / 3-hydroxybutyryl-CoA epimerase: fadJ; 3-hydroxyacyl-CoA dehydrogenase / enoyl-CoA hydratase / 3-hydroxybutyryl-CoA epimerase / enoyl-CoA isomerase: fadB.
(7) (S)-3-Hydroxytetradecanoyl-CoA <=> 3-Oxotetradecanoyl-CoA. (S)-3-Hydroxytetradecanoyl-CoA + NAD+ <=> 3-Oxotetradecanoyl-CoA + NADH (R04739, EC 1.1.1.35). Catalysed by 3-hydroxyacyl-CoA dehydrogenase / enoyl-CoA hydratase / 3-hydroxybutyryl-CoA epimerase: fadJ; 3-hydroxyacyl-CoA dehydrogenase / enoyl-CoA hydratase / 3-hydroxybutyryl-CoA epimerase / enoyl-CoA isomerase: fadB.
(8) 3-Oxotetradecanoyl-CoA <=> Lauroyl-CoA + Acetyl-CoA. Lauroyl-CoA + Acetyl-CoA <=> CoA + 3-Oxotetradecanoyl-CoA (R03858, EC 2.3.1.16). Catalysed by acetyl-CoA acyltransferase: fadI, fadA.
(9) Lauroyl-CoA => 2-trans-Dodecenoyl-CoA. Lauroyl-CoA + FAD <=> 2-trans-Dodecenoyl-CoA + FADH2 (R03857, EC 1.3.99.-). Catalysed by acyl-CoA dehydrogenase: fadE, KXJ75_16005.
(10) 2-trans-Dodecenoyl-CoA <=> (S)-3-Hydroxydodecanoyl-CoA. (S)-3-Hydroxydodecanoyl-CoA <=> 2-trans-Dodecenoyl-CoA + H2O (R04170, EC 4.2.1.17). Catalysed by 3-hydroxyacyl-CoA dehydrogenase / enoyl-CoA hydratase / 3-hydroxybutyryl-CoA epimerase: fadJ; 3-hydroxyacyl-CoA dehydrogenase / enoyl-CoA hydratase / 3-hydroxybutyryl-CoA epimerase / enoyl-CoA isomerase: fadB.
(11) (S)-3-Hydroxydodecanoyl-CoA <=> 3-Oxododecanoyl-CoA. (S)-3-Hydroxydodecanoyl-CoA + NAD+ <=> 3-Oxododecanoyl-CoA + NADH + H+ (R04741, EC 1.1.1.35). Catalysed by 3-hydroxyacyl-CoA dehydrogenase / enoyl-CoA hydratase / 3-hydroxybutyryl-CoA epimerase: fadJ; 3-hydroxyacyl-CoA dehydrogenase / enoyl-CoA hydratase / 3-hydroxybutyryl-CoA epimerase / enoyl-CoA isomerase: fadB.
(12) 3-Oxododecanoyl-CoA <=> Decanoyl-CoA + Acetyl-CoA. Decanoyl-CoA + Acetyl-CoA <=> CoA + 3-Oxododecanoyl-CoA (R04742, EC 2.3.1.16). Catalysed by acetyl-CoA acyltransferase: fadI, fadA.
(13) Decanoyl-CoA => trans-Dec-2-enoyl-CoA. Decanoyl-CoA + FAD <=> trans-Dec-2-enoyl-CoA + FADH2 (R04754, EC 1.3.99.-). Catalysed by acyl-CoA dehydrogenase: fadE, KXJ75_16005.
(14) trans-Dec-2-enoyl-CoA <=> (S)-Hydroxydecanoyl-CoA. (S)-Hydroxydecanoyl-CoA <=> trans-Dec-2-enoyl-CoA + H2O (R04744, EC 4.2.1.17). Catalysed by 3-hydroxyacyl-CoA dehydrogenase / enoyl-CoA hydratase / 3-hydroxybutyryl-CoA epimerase: fadJ; 3-hydroxyacyl-CoA dehydrogenase / enoyl-CoA hydratase / 3-hydroxybutyryl-CoA epimerase / enoyl-CoA isomerase: fadB.
(15) (S)-Hydroxydecanoyl-CoA <=> 3-Oxodecanoyl-CoA. Reaction R04743. No gene is listed for this step.
(16) 3-Oxodecanoyl-CoA <=> Octanoyl-CoA + Acetyl-CoA. Octanoyl-CoA + Acetyl-CoA <=> CoA + 3-Oxodecanoyl-CoA (R03778, EC 2.3.1.16). Catalysed by acetyl-CoA acyltransferase: fadI, fadA.
(17) Octanoyl-CoA => trans-Oct-2-enoyl-CoA. Octanoyl-CoA + FAD <=> trans-Oct-2-enoyl-CoA + FADH2 (R03777, EC 1.3.99.-). Catalysed by acyl-CoA dehydrogenase: fadE, KXJ75_16005.
(18) trans-Oct-2-enoyl-CoA <=> (S)-3-Hydroxyoctanoyl-CoA. (S)-3-Hydroxyoctanoyl-CoA <=> trans-Oct-2-enoyl-CoA + H2O (R04746, EC 4.2.1.17). Catalysed by 3-hydroxyacyl-CoA dehydrogenase / enoyl-CoA hydratase / 3-hydroxybutyryl-CoA epimerase: fadJ; 3-hydroxyacyl-CoA dehydrogenase / enoyl-CoA hydratase / 3-hydroxybutyryl-CoA epimerase / enoyl-CoA isomerase: fadB.
(19) (S)-3-Hydroxyoctanoyl-CoA <=> 3-Oxooctanoyl-CoA. (S)-3-Hydroxyoctanoyl-CoA + NAD+ <=> 3-Oxooctanoyl-CoA + NADH + H+ (R04745, EC 1.1.1.35). Catalysed by 3-hydroxyacyl-CoA dehydrogenase / enoyl-CoA hydratase / 3-hydroxybutyryl-CoA epimerase: fadJ; 3-hydroxyacyl-CoA dehydrogenase / enoyl-CoA hydratase / 3-hydroxybutyryl-CoA epimerase / enoyl-CoA isomerase: fadB.
(20) 3-Oxooctanoyl-CoA <=> Hexanoyl-CoA + Acetyl-CoA. Hexanoyl-CoA + Acetyl-CoA <=> CoA + 3-Oxooctanoyl-CoA (R04747, EC 2.3.1.16). Catalysed by acetyl-CoA acyltransferase: fadI, fadA.
(21) Hexanoyl-CoA => trans-Hex-2-enoyl-CoA. Hexanoyl-CoA + FAD <=> trans-Hex-2-enoyl-CoA + FADH2 (R04751, EC 1.3.99.-). Catalysed by acyl-CoA dehydrogenase: fadE, KXJ75_16005.
(22) trans-Hex-2-enoyl-CoA <=> (S)-Hydroxyhexanoyl-CoA. (S)-Hydroxyhexanoyl-CoA <=> trans-Hex-2-enoyl-CoA + H2O (R04749, EC 4.2.1.17). Catalysed by 3-hydroxyacyl-CoA dehydrogenase / enoyl-CoA hydratase / 3-hydroxybutyryl-CoA epimerase: fadJ; 3-hydroxyacyl-CoA dehydrogenase / enoyl-CoA hydratase / 3-hydroxybutyryl-CoA epimerase / enoyl-CoA isomerase: fadB.
(23) (S)-Hydroxyhexanoyl-CoA <=> 3-Oxohexanoyl-CoA. (S)-Hydroxyhexanoyl-CoA + NAD+ <=> 3-Oxohexanoyl-CoA + NADH + H+ (R04748, EC 1.1.1.35). Catalysed by 3-hydroxyacyl-CoA dehydrogenase / enoyl-CoA hydratase / 3-hydroxybutyryl-CoA epimerase: fadJ; 3-hydroxyacyl-CoA dehydrogenase / enoyl-CoA hydratase / 3-hydroxybutyryl-CoA epimerase / enoyl-CoA isomerase: fadB.
(24) 3-Oxohexanoyl-CoA <=> Butanoyl-CoA + Acetyl-CoA. Acetyl-CoA + Butanoyl-CoA <=> CoA + 3-Oxohexanoyl-CoA (R01177, EC 2.3.1.16). Catalysed by acetyl-CoA acyltransferase: fadI, fadA.
(25) Butanoyl-CoA <=> Crotonoyl-CoA. Butanoyl-CoA + FAD <=> FADH2 + Crotonoyl-CoA (R01175, EC 1.3.99.-). Catalysed by acyl-CoA dehydrogenase: fadE, KXJ75_16005.
(26) Crotonoyl-CoA <=> (S)-3-Hydroxybutanoyl-CoA. (S)-3-Hydroxybutanoyl-CoA <=> Crotonoyl-CoA + H2O (R03026, EC 4.2.1.17). Catalysed by 3-hydroxyacyl-CoA dehydrogenase / enoyl-CoA hydratase / 3-hydroxybutyryl-CoA epimerase: fadJ; 3-hydroxyacyl-CoA dehydrogenase / enoyl-CoA hydratase / 3-hydroxybutyryl-CoA epimerase / enoyl-CoA isomerase: fadB.
(27) (S)-3-Hydroxybutanoyl-CoA <=> Acetoacetyl-CoA. (S)-3-Hydroxybutanoyl-CoA + NAD+ <=> Acetoacetyl-CoA + NADH + H+ (R01975, EC 1.1.1.35). Catalysed by 3-hydroxyacyl-CoA dehydrogenase / enoyl-CoA hydratase / 3-hydroxybutyryl-CoA epimerase: fadJ; 3-hydroxyacyl-CoA dehydrogenase / enoyl-CoA hydratase / 3-hydroxybutyryl-CoA epimerase / enoyl-CoA isomerase: fadB.
(28) Acetoacetyl-CoA <=> Acetyl-CoA. 2 Acetyl-CoA <=> CoA + Acetoacetyl-CoA (R00238, EC 2.3.1.16). Catalysed by acetyl-CoA acyltransferase: fadI, fadA.

## Fatty acid biosynthesis, initiation (module M00082, complete in this genome)
(1) Acetyl-CoA => Malonyl-CoA. ATP + Acetyl-CoA + HCO3- <=> ADP + Orthophosphate + Malonyl-CoA (R00742, EC 6.4.1.2). Catalysed by acetyl-CoA carboxylase, biotin carboxylase subunit: accC (KXJ75_05370); acetyl-CoA carboxylase carboxyl transferase subunit alpha: accA (KXJ75_17710); acetyl-CoA carboxylase carboxyl transferase subunit beta: accD (KXJ75_14635); acetyl-CoA carboxylase biotin carboxyl carrier protein: accB (KXJ75_05375).
(2) Malonyl-CoA => Malonyl-[acyl-carrier protein]. Malonyl-CoA + Acyl-carrier protein <=> CoA + Malonyl-[acyl-carrier protein] (R01626, EC 2.3.1.39). Catalysed by [acyl-carrier-protein] S-malonyltransferase: fabD (KXJ75_11940).
(3) From the substrate of step 1: Acetyl-CoA => Acetyl-[acyl-carrier protein]. Reaction R01624. No gene is listed for this step.
(4) Acetyl-[acyl-carrier protein] + Malonyl-[acyl-carrier protein] => Acetoacetyl-[acp]. Reaction R04355 (KXJ75_05170, fabB, KXJ75_05185, fabF), as in step 1 of module M00083.
  Alternative to steps 3-4: Acetyl-CoA + Malonyl-[acyl-carrier protein] => Acetoacetyl-[acp]. Acetyl-CoA + Malonyl-[acyl-carrier protein] <=> Acetoacetyl-[acp] + CoA + CO2 (R10707, EC 2.3.1.180). Catalysed by 3-oxoacyl-[acyl-carrier-protein] synthase III: KXJ75_11935.

## Further reactions
  Hexadecanoic acid => Palmitoyl-CoA. ATP + Hexadecanoic acid + CoA <=> AMP + Palmitoyl-CoA + Diphosphate (R01280, EC 6.2.1.3). Catalysed by long-chain-fatty-acid---CoA ligase: KXJ75_09900, fadD (KXJ75_11700), KXJ75_19870.
  Hexadecanoyl-[acp] => 3-Oxostearoyl-[acp]. Hexadecanoyl-[acp] + Malonyl-[acyl-carrier protein] <=> 3-Oxostearoyl-[acp] + Acyl-carrier protein + CO2 (R07762, EC 2.3.1.179, 2.3.1.41). Catalysed by 3-oxoacyl-[acyl-carrier-protein] synthase I: KXJ75_05170, fabB; 3-oxoacyl-[acyl-carrier-protein] synthase II: KXJ75_05185, fabF.
  3-Oxostearoyl-[acp] => (3R)-3-Hydroxyoctadecanoyl-[acyl-carrier protein]. 3-Oxostearoyl-[acp] + NADPH + H+ <=> (3R)-3-Hydroxyoctadecanoyl-[acyl-carrier protein] + NADP+ (R07763, EC 1.1.1.100). Catalysed by 3-oxoacyl-[acyl-carrier protein] reductase: KXJ75_05180, fabG.
  (3R)-3-Hydroxyoctadecanoyl-[acyl-carrier protein] => (2E)-Octadecenoyl-[acp]. (3R)-3-Hydroxyoctadecanoyl-[acyl-carrier protein] <=> (2E)-Octadecenoyl-[acp] + H2O (R07764, EC 2.3.1.-, 4.2.1.-). Catalysed by 3-hydroxyacyl-[acyl-carrier-protein] dehydratase: fabZ.
  Links Stearoyl-CoA and Oleoyl-CoA. Stearoyl-CoA + 2 Ferrocytochrome b5 + Oxygen + 2 H+ <=> Oleoyl-CoA + 2 Ferricytochrome b5 + 2 H2O (R02222, EC 1.14.19.1). Catalysed by stearoyl-CoA desaturase (Delta-9 desaturase): KXJ75_01635.

## Modules complete in this genome
  beta-Oxidation, acyl-CoA synthesis (M00086)
  Fatty acid biosynthesis, initiation (M00082)
  Fatty acid biosynthesis, elongation (M00083)
  beta-Oxidation (M00087)

## Related pathways
  Citrate cycle (TCA cycle)
